Pathway: Pantothenate and CoA biosynthesis - Alteromonas mediterranea DE1
KEGG pathway amaa00770
Organism: Alteromonas mediterranea DE1 (Prokaryotes > Bacteria > other Gammaproteobacteria > Alteromonas)
The steps and any description are KEGG's general ones. This genome's genes are matched to them by orthology.
Class: Metabolism > Metabolism of cofactors and vitamins

Coenzyme A biosynthesis, pantothenate => CoA (module M00120, complete in this genome)
Step 1: Pantothenate => D-4'-Phosphopantothenate. ATP + Pantothenate <=> ADP + D-4'-Phosphopantothenate (R03018, EC 2.7.1.33). Catalysed by type III pantothenate kinase: amad1_17570.
Step 2: D-4'-Phosphopantothenate => (R)-4'-Phosphopantothenoyl-L-cysteine. CTP + D-4'-Phosphopantothenate + L-Cysteine <=> CMP + Diphosphate + (R)-4'-Phosphopantothenoyl-L-cysteine (R04231, EC 6.3.2.5). Catalysed by phosphopantothenoylcysteine decarboxylase / phosphopantothenate---cysteine ligase: amad1_00230.
Step 3: (R)-4'-Phosphopantothenoyl-L-cysteine => Pantetheine 4'-phosphate. (R)-4'-Phosphopantothenoyl-L-cysteine <=> Pantetheine 4'-phosphate + CO2 (R03269, EC 4.1.1.36). Catalysed by phosphopantothenoylcysteine decarboxylase / phosphopantothenate---cysteine ligase: amad1_00230.
Step 4: Pantetheine 4'-phosphate <=> Dephospho-CoA. ATP + Pantetheine 4'-phosphate <=> Diphosphate + Dephospho-CoA (R03035, EC 2.7.7.3). Catalysed by pantetheine-phosphate adenylyltransferase: coaD (amad1_00280).
Step 5: Dephospho-CoA => CoA. ATP + Dephospho-CoA <=> ADP + CoA (R00130, EC 2.7.1.24). Catalysed by dephospho-CoA kinase: coaE (amad1_15035).

Pantothenate biosynthesis, valine/L-aspartate => pantothenate (module M00119, partly present)
Step 1: L-Valine <=> 3-Methyl-2-oxobutanoic acid. L-Valine + 2-Oxoglutarate <=> 3-Methyl-2-oxobutanoic acid + L-Glutamate (R01214, EC 2.6.1.42). Catalysed by branched-chain amino acid aminotransferase: amad1_01975.
Step 2: 3-Methyl-2-oxobutanoic acid => 2-Dehydropantoate. 5,10-Methylenetetrahydrofolate + 3-Methyl-2-oxobutanoic acid + H2O <=> Tetrahydrofolate + 2-Dehydropantoate (R01226, EC 2.1.2.11). Catalysed by 3-methyl-2-oxobutanoate hydroxymethyltransferase: panB (amad1_18410).
Step 3: 2-Dehydropantoate <=> (R)-Pantoate. (R)-Pantoate + NADP+ <=> 2-Dehydropantoate + NADPH + H+ (R02472, EC 1.1.1.169). Catalysed by 2-dehydropantoate 2-reductase: amad1_06335, amad1_07000.
Step 4: New starting compound: L-Aspartate => beta-Alanine. Reaction R00489. No gene is listed for this step.
Step 5: (R)-Pantoate + beta-Alanine => Pantothenate. ATP + (R)-Pantoate + beta-Alanine <=> AMP + Diphosphate + Pantothenate (R02473, EC 6.3.2.1). Catalysed by pantoate--beta-alanine ligase: amad1_18415.

Further reactions
- 3-Aminopropanal => beta-Alanine. 3-Aminopropanal + NAD+ + H2O <=> beta-Alanine + NADH + H+ (R00904, EC 1.2.1.3). Catalysed by aldehyde dehydrogenase (NAD+): amad1_02675.
- Pantetheine 4'-phosphate <=> Dephospho-CoA. Dephospho-CoA + H2O <=> Pantetheine 4'-phosphate + AMP (R03036, EC 3.6.1.9). Catalysed by nucleoside triphosphate diphosphatase: amad1_03755.
- CoA + Apo-[acyl-carrier protein] => Acyl-carrier protein + Adenosine 3',5'-bisphosphate. CoA + Apo-[acyl-carrier protein] <=> Adenosine 3',5'-bisphosphate + Acyl-carrier protein (R01625, EC 2.7.8.7). Catalysed by holo-[acyl-carrier protein] synthase: acpS (amad1_03740); enterobactin synthetase component D / holo-[acyl-carrier protein] synthase: amad1_21663.
- Acyl-carrier protein => Pantetheine 4'-phosphate + Apo-[acyl-carrier protein]. Acyl-carrier protein + H2O <=> Pantetheine 4'-phosphate + Apo-[acyl-carrier protein] (R01623, EC 3.1.4.14). Catalysed by acyl carrier protein phosphodiesterase: amad1_12620.
- Pyruvate => (S)-2-Acetolactate. (S)-2-Acetolactate + CO2 <=> 2 Pyruvate (R00226, EC 2.2.1.6). Catalysed by acetolactate synthase I/II/III large subunit: amad1_02530, amad1_18750; acetolactate synthase I/III small subunit: amad1_02535.
- (S)-2-Acetolactate => (R)-2,3-Dihydroxy-3-methylbutanoate. (R)-2,3-Dihydroxy-3-methylbutanoate + NADP+ <=> (S)-2-Acetolactate + NADPH + H+ (R04439, EC 1.1.1.86). Catalysed by ketol-acid reductoisomerase: amad1_19980.
- (R)-2,3-Dihydroxy-3-methylbutanoate => 3-Methyl-2-oxobutanoic acid. (R)-2,3-Dihydroxy-3-methylbutanoate <=> 3-Methyl-2-oxobutanoic acid + H2O (R04441, EC 4.2.1.9). Catalysed by dihydroxy-acid dehydratase: amad1_19960.
- Pantetheine => Pantetheine 4'-phosphate. ATP + Pantetheine <=> ADP + Pantetheine 4'-phosphate (R02971, EC 2.7.1.33). Catalysed by type III pantothenate kinase: amad1_17570.
- N-((R)-Pantothenoyl)-L-cysteine => (R)-4'-Phosphopantothenoyl-L-cysteine. ATP + N-((R)-Pantothenoyl)-L-cysteine <=> ADP + (R)-4'-Phosphopantothenoyl-L-cysteine (R04391, EC 2.7.1.33). Catalysed by type III pantothenate kinase: amad1_17570.

Other genes on the map
- /: holo-[acyl-carrier protein] synthase [EC:6.3.2.14 2.7.8.7]

Modules complete in this genome
- Valine/isoleucine biosynthesis, pyruvate => valine / 2-oxobutanoate => isoleucine (M00019)
- Coenzyme A biosynthesis, pantothenate => CoA (M00120)
